Reactions with no subsystem in Homo sapiens (part 1 of 5)
Subsystem of ecModel_batch (SysBioChalmers/EnzymeConstrained_humanModels), a genome-scale metabolic model of Homo sapiens. It holds 1972 reactions and 1972 genes.

reaction | equation | compartment | EC | gene rule | PMID
draw_prot_A2A3K4 | 84.456 prot_pool => prot_A2A3K4 | extracellular | - | PTPDC1 | -
draw_prot_A2RU49 | 41.9327 prot_pool => prot_A2RU49 | extracellular | - | HYKK | -
draw_prot_A5YM72 | 88.484 prot_pool => prot_A5YM72 | extracellular | - | CARNS1 | -
draw_prot_B0YJ81 | 32.3875 prot_pool => prot_B0YJ81 | extracellular | - | HACD1 | -
draw_prot_O00116 | 72.911 prot_pool => prot_O00116 | extracellular | - | AGPS | -
draw_prot_O00141 | 48.9419 prot_pool => prot_O00141 | extracellular | - | SGK1 | -
draw_prot_O00142 | 31.0045 prot_pool => prot_O00142 | extracellular | - | TK2 | -
draw_prot_O00154 | 41.7957 prot_pool => prot_O00154 | extracellular | - | ACOT7 | -
draw_prot_O00167 | 59.2316 prot_pool => prot_O00167 | extracellular | - | EYA2 | -
draw_prot_O00204 | 41.3074 prot_pool => prot_O00204 | extracellular | - | SULT2B1 | -
draw_prot_O00217 | 23.7049 prot_pool => prot_O00217 | extracellular | - | NDUFS8 | -
draw_prot_O00311 | 63.8876 prot_pool => prot_O00311 | extracellular | - | CDC7 | -
draw_prot_O00329 | 119.478 prot_pool => prot_O00329 | extracellular | - | PIK3CD | -
draw_prot_O00400 | 60.9083 prot_pool => prot_O00400 | extracellular | - | SLC33A1 | -
draw_prot_O00411 | 138.62 prot_pool => prot_O00411 | extracellular | - | POLRMT | -
draw_prot_O00429 | 81.8765 prot_pool => prot_O00429 | extracellular | - | DNM1L | -
draw_prot_O00443 | 190.678 prot_pool => prot_O00443 | extracellular | - | PIK3C2A | -
draw_prot_O00444 | 108.971 prot_pool => prot_O00444 | extracellular | - | PLK4 | -
draw_prot_O00459 | 81.5447 prot_pool => prot_O00459 | extracellular | - | PIK3R2 | -
draw_prot_O00462 | 100.894 prot_pool => prot_O00462 | extracellular | - | MANBA | -
draw_prot_O00483 | 9.36975 prot_pool => prot_O00483 | extracellular | - | COXFA4 | -
draw_prot_O00506 | 48.1112 prot_pool => prot_O00506 | extracellular | - | STK25 | -
draw_prot_O00519 | 63.0654 prot_pool => prot_O00519 | extracellular | - | FAAH | -
draw_prot_O00743 | 35.1439 prot_pool => prot_O00743 | extracellular | - | PPP6C | -
draw_prot_O00746 | 20.6585 prot_pool => prot_O00746 | extracellular | - | NME4 | -
draw_prot_O00748 | 61.8064 prot_pool => prot_O00748 | extracellular | - | CES2 | -
draw_prot_O00750 | 184.766 prot_pool => prot_O00750 | extracellular | - | PIK3C2B | -
draw_prot_O00754 | 113.743 prot_pool => prot_O00754 | extracellular | - | MAN2B1 | -
draw_prot_O00763 | 276.539 prot_pool => prot_O00763 | extracellular | - | ACACB | -
draw_prot_O00764 | 35.102 prot_pool => prot_O00764 | extracellular | - | PDXK | -
draw_prot_O00767 | 41.5222 prot_pool => prot_O00767 | extracellular | - | SCD | -
draw_prot_O14494 | 32.1557 prot_pool => prot_O14494 | extracellular | - | PLPP1 | -
draw_prot_O14495 | 35.1157 prot_pool => prot_O14495 | extracellular | - | PLPP3 | -
draw_prot_O14521 | 17.0429 prot_pool => prot_O14521 | extracellular | - | SDHD | -
draw_prot_O14561 | 17.4172 prot_pool => prot_O14561 | extracellular | - | NDUFAB1 | -
draw_prot_O14578 | 231.429 prot_pool => prot_O14578 | extracellular | - | CIT | -
draw_prot_O14595 | 30.6638 prot_pool => prot_O14595 | extracellular | - | CTDSP2 | -
draw_prot_O14684 | 17.1022 prot_pool => prot_O14684 | extracellular | - | PTGES | -
draw_prot_O14686 | 593.388 prot_pool => prot_O14686 | extracellular | - | KMT2D | -
draw_prot_O14730 | 59.0924 prot_pool => prot_O14730 | extracellular | - | RIOK3 | -
draw_prot_O14732 | 31.3207 prot_pool => prot_O14732 | extracellular | - | IMPA2 | -
draw_prot_O14733 | 47.4846 prot_pool => prot_O14733 | extracellular | - | MAP2K7 | -
draw_prot_O14734 | 35.914 prot_pool => prot_O14734 | extracellular | - | ACOT8 | -
draw_prot_O14735 | 23.5387 prot_pool => prot_O14735 | extracellular | - | CDIPT | -
draw_prot_O14756 | 35.9653 prot_pool => prot_O14756 | extracellular | - | HSD17B6 | -
draw_prot_O14757 | 54.4331 prot_pool => prot_O14757 | extracellular | - | CHEK1 | -
draw_prot_O14772 | 66.5982 prot_pool => prot_O14772 | extracellular | - | FPGT | -
draw_prot_O14773 | 61.2474 prot_pool => prot_O14773 | extracellular | - | TPP1 | -
draw_prot_O14802 | 155.64 prot_pool => prot_O14802 | extracellular | - | POLR3A | -
draw_prot_O14832 | 38.5378 prot_pool => prot_O14832 | extracellular | - | PHYH | -
draw_prot_O14841 | 137.456 prot_pool => prot_O14841 | extracellular | - | OPLAH | -
draw_prot_O14880 | 16.5161 prot_pool => prot_O14880 | extracellular | - | MGST3 | -
draw_prot_O14920 | 86.5632 prot_pool => prot_O14920 | extracellular | - | IKBKB | -
draw_prot_O14936 | 105.122 prot_pool => prot_O14936 | extracellular | - | CASK | -
draw_prot_O14939 | 105.986 prot_pool => prot_O14939 | extracellular | - | PLD2 | -
draw_prot_O14949 | 9.90623 prot_pool => prot_O14949 | extracellular | - | UQCRQ | -
draw_prot_O14957 | 6.56958 prot_pool => prot_O14957 | extracellular | - | UQCR11 | -
draw_prot_O14965 | 45.8089 prot_pool => prot_O14965 | extracellular | - | AURKA | -
draw_prot_O14975 | 70.3115 prot_pool => prot_O14975 | extracellular | - | SLC27A2 | -
draw_prot_O14976 | 143.19 prot_pool => prot_O14976 | extracellular | - | GAK | -
draw_prot_O14983 | 110.251 prot_pool => prot_O14983 | extracellular | - | ATP2A1 | -
draw_prot_O15047 | 186.033 prot_pool => prot_O15047 | extracellular | - | SETD1A | -
draw_prot_O15056 | 165.537 prot_pool => prot_O15056 | extracellular | - | SYNJ2 | -
draw_prot_O15067 | 144.733 prot_pool => prot_O15067 | extracellular | - | PFAS | -
draw_prot_O15075 | 82.2232 prot_pool => prot_O15075 | extracellular | - | DCLK1 | -
draw_prot_O15111 | 84.6389 prot_pool => prot_O15111 | extracellular | - | CHUK | -
draw_prot_O15120 | 30.9141 prot_pool => prot_O15120 | extracellular | - | AGPAT2 | -
draw_prot_O15121 | 37.8657 prot_pool => prot_O15121 | extracellular | - | DEGS1 | -
draw_prot_O15160 | 39.2494 prot_pool => prot_O15160 | extracellular | - | POLR1C | -
draw_prot_O15194 | 31.1284 prot_pool => prot_O15194 | extracellular | - | CTDSPL | -
draw_prot_O15217 | 25.7038 prot_pool => prot_O15217 | extracellular | - | GSTA4 | -
draw_prot_O15228 | 77.1871 prot_pool => prot_O15228 | extracellular | - | GNPAT | -
draw_prot_O15239 | 8.0723 prot_pool => prot_O15239 | extracellular | - | NDUFA1 | -
draw_prot_O15254 | 77.6285 prot_pool => prot_O15254 | extracellular | - | ACOX3 | -
draw_prot_O15264 | 42.0892 prot_pool => prot_O15264 | extracellular | - | MAPK13 | -
draw_prot_O15269 | 52.7434 prot_pool => prot_O15269 | extracellular | - | SPTLC1 | -
draw_prot_O15270 | 62.9236 prot_pool => prot_O15270 | extracellular | - | SPTLC2 | -
draw_prot_O15294 | 116.924 prot_pool => prot_O15294 | extracellular | - | OGT | -
draw_prot_O15297 | 66.6747 prot_pool => prot_O15297 | extracellular | - | PPM1D | -
draw_prot_O15305 | 28.0818 prot_pool => prot_O15305 | extracellular | - | ENSG00000140650 | -
draw_prot_O15318 | 25.9141 prot_pool => prot_O15318 | extracellular | - | POLR3G | -
draw_prot_O15327 | 104.737 prot_pool => prot_O15327 | extracellular | - | INPP4B | -
draw_prot_O15342 | 9.37428 prot_pool => prot_O15342 | extracellular | - | ATP6V0E1 | -
draw_prot_O15355 | 59.271 prot_pool => prot_O15355 | extracellular | - | PPM1G | -
draw_prot_O15357 | 138.598 prot_pool => prot_O15357 | extracellular | - | INPPL1 | -
draw_prot_O15382 | 44.2874 prot_pool => prot_O15382 | extracellular | - | BCAT2 | -
draw_prot_O15460 | 60.9013 prot_pool => prot_O15460 | extracellular | - | P4HA2 | -
draw_prot_O15466 | 43.8944 prot_pool => prot_O15466 | extracellular | - | ST8SIA5 | -
draw_prot_O15488 | 55.1834 prot_pool => prot_O15488 | extracellular | - | GYG2 | -
draw_prot_O15498 | 22.4173 prot_pool => prot_O15498 | extracellular | - | YKT6 | -
draw_prot_O15504 | 44.8712 prot_pool => prot_O15504 | extracellular | - | NUP42 | -
draw_prot_O15514 | 16.3111 prot_pool => prot_O15514 | extracellular | - | POLR2D | -
draw_prot_O15530 | 63.1512 prot_pool => prot_O15530 | extracellular | - | PDPK1 | -
draw_prot_O43174 | 56.1982 prot_pool => prot_O43174 | extracellular | - | CYP26A1 | -
draw_prot_O43175 | 56.65 prot_pool => prot_O43175 | extracellular | - | PHGDH | -
draw_prot_O43181 | 20.1078 prot_pool => prot_O43181 | extracellular | - | NDUFS4 | -
draw_prot_O43187 | 69.4328 prot_pool => prot_O43187 | extracellular | - | IRAK2 | -
draw_prot_O43252 | 70.8324 prot_pool => prot_O43252 | extracellular | - | PAPSS1 | -
draw_prot_O43283 | 108.295 prot_pool => prot_O43283 | extracellular | - | MAP3K13 | -
draw_prot_O43286 | 45.1181 prot_pool => prot_O43286 | extracellular | - | B4GALT5 | -
draw_prot_O43292 | 67.6228 prot_pool => prot_O43292 | extracellular | - | GPAA1 | -
draw_prot_O43293 | 52.5351 prot_pool => prot_O43293 | extracellular | - | DAPK3 | -
draw_prot_O43306 | 130.614 prot_pool => prot_O43306 | extracellular | - | ADCY6 | -
draw_prot_O43314 | 140.405 prot_pool => prot_O43314 | extracellular | - | PPIP5K2 | -
draw_prot_O43318 | 67.1956 prot_pool => prot_O43318 | extracellular | - | MAP3K7 | -
draw_prot_O43353 | 61.1945 prot_pool => prot_O43353 | extracellular | - | RIPK2 | -
draw_prot_O43426 | 173.102 prot_pool => prot_O43426 | extracellular | - | SYNJ1 | -
draw_prot_O43463 | 47.907 prot_pool => prot_O43463 | extracellular | - | SUV39H1 | -
draw_prot_O43488 | 39.5887 prot_pool => prot_O43488 | extracellular | - | AKR7A2 | -
draw_prot_O43505 | 47.1187 prot_pool => prot_O43505 | extracellular | - | B4GAT1 | -
draw_prot_O43520 | 143.694 prot_pool => prot_O43520 | extracellular | - | ATP8B1 | -
draw_prot_O43529 | 42.2064 prot_pool => prot_O43529 | extracellular | - | CHST10 | -
draw_prot_O43570 | 39.4506 prot_pool => prot_O43570 | extracellular | - | CA12 | -
draw_prot_O43674 | 21.7501 prot_pool => prot_O43674 | extracellular | - | NDUFB5 | -
draw_prot_O43676 | 11.4018 prot_pool => prot_O43676 | extracellular | - | NDUFB3 | -
draw_prot_O43677 | 8.73419 prot_pool => prot_O43677 | extracellular | - | NDUFC1 | -
draw_prot_O43678 | 10.9215 prot_pool => prot_O43678 | extracellular | - | NDUFA2 | -
draw_prot_O43683 | 122.374 prot_pool => prot_O43683 | extracellular | - | BUB1 | -
draw_prot_O43688 | 32.5735 prot_pool => prot_O43688 | extracellular | - | PLPP2 | -
draw_prot_O43708 | 24.2121 prot_pool => prot_O43708 | extracellular | - | GSTZ1 | -
draw_prot_O43741 | 30.302 prot_pool => prot_O43741 | extracellular | - | PRKAB2 | -
draw_prot_O43747 | 91.3508 prot_pool => prot_O43747 | extracellular | - | AP1G1 | -
draw_prot_O43776 | 62.9423 prot_pool => prot_O43776 | extracellular | - | NARS1 | -
draw_prot_O43781 | 65.7132 prot_pool => prot_O43781 | extracellular | - | DYRK3 | -
draw_prot_O43820 | 46.5008 prot_pool => prot_O43820 | extracellular | - | HYAL3 | -
draw_prot_O43822 | 28.3401 prot_pool => prot_O43822 | extracellular | - | CFAP410 | -
draw_prot_O43837 | 42.1833 prot_pool => prot_O43837 | extracellular | - | IDH3B | -
draw_prot_O43865 | 58.9508 prot_pool => prot_O43865 | extracellular | - | AHCYL1 | -
draw_prot_O43909 | 104.748 prot_pool => prot_O43909 | extracellular | - | EXTL3 | -
draw_prot_O43920 | 12.5174 prot_pool => prot_O43920 | extracellular | - | NDUFS5 | -
draw_prot_O43924 | 17.4198 prot_pool => prot_O43924 | extracellular | - | PDE6D | -
draw_prot_O60218 | 36.0191 prot_pool => prot_O60218 | extracellular | - | AKR1B10 | -
draw_prot_O60243 | 48.2257 prot_pool => prot_O60243 | extracellular | - | HS6ST1 | -
draw_prot_O60266 | 128.959 prot_pool => prot_O60266 | extracellular | - | ADCY3 | -
draw_prot_O60285 | 74.3048 prot_pool => prot_O60285 | extracellular | - | NUAK1 | -
draw_prot_O60307 | 143.137 prot_pool => prot_O60307 | extracellular | - | MAST3 | -
draw_prot_O60331 | 73.2594 prot_pool => prot_O60331 | extracellular | - | PIP5K1C | -
draw_prot_O60346 | 184.671 prot_pool => prot_O60346 | extracellular | - | PHLPP1 | -
draw_prot_O60427 | 51.9637 prot_pool => prot_O60427 | extracellular | - | FADS1 | -
draw_prot_O60476 | 73.0028 prot_pool => prot_O60476 | extracellular | - | MAN1A2 | -
draw_prot_O60488 | 79.1872 prot_pool => prot_O60488 | extracellular | - | ACSL4 | -
draw_prot_O60503 | 150.699 prot_pool => prot_O60503 | extracellular | - | ADCY9 | -
draw_prot_O60512 | 43.9278 prot_pool => prot_O60512 | extracellular | - | B4GALT3 | -
draw_prot_O60513 | 40.0406 prot_pool => prot_O60513 | extracellular | - | B4GALT4 | -
draw_prot_O60547 | 41.9492 prot_pool => prot_O60547 | extracellular | - | GMDS | -
draw_prot_O60566 | 119.544 prot_pool => prot_O60566 | extracellular | - | BUB1B | -
draw_prot_O60658 | 93.3032 prot_pool => prot_O60658 | extracellular | - | PDE8A | -
draw_prot_O60671 | 31.8269 prot_pool => prot_O60671 | extracellular | - | RAD1 | -
draw_prot_O60673 | 352.773 prot_pool => prot_O60673 | extracellular | - | REV3L | -
draw_prot_O60674 | 130.672 prot_pool => prot_O60674 | extracellular | - | JAK2 | -
draw_prot_O60701 | 55.0235 prot_pool => prot_O60701 | extracellular | - | UGDH | -
draw_prot_O60729 | 56.801 prot_pool => prot_O60729 | extracellular | - | CDC14B | -
draw_prot_O60733 | 89.9023 prot_pool => prot_O60733 | extracellular | - | PLA2G6 | -
draw_prot_O60762 | 29.634 prot_pool => prot_O60762 | extracellular | - | DPM1 | -
draw_prot_O60825 | 58.4762 prot_pool => prot_O60825 | extracellular | - | PFKFB2 | -
draw_prot_O60906 | 47.6452 prot_pool => prot_O60906 | extracellular | - | SMPD2 | -
draw_prot_O60909 | 41.972 prot_pool => prot_O60909 | extracellular | - | B4GALT2 | -
draw_prot_O60911 | 37.3289 prot_pool => prot_O60911 | extracellular | - | CTSV | -
draw_prot_O75061 | 99.9958 prot_pool => prot_O75061 | extracellular | - | DNAJC6 | -
draw_prot_O75063 | 46.4321 prot_pool => prot_O75063 | extracellular | - | FAM20B | -
draw_prot_O75106 | 83.6727 prot_pool => prot_O75106 | extracellular | - | AOC2 | -
draw_prot_O75116 | 160.898 prot_pool => prot_O75116 | extracellular | - | ROCK2 | -
draw_prot_O75147 | 206.945 prot_pool => prot_O75147 | extracellular | - | OBSL1 | -
draw_prot_O75191 | 58.3817 prot_pool => prot_O75191 | extracellular | - | XYLB | -
draw_prot_O75192 | 28.353 prot_pool => prot_O75192 | extracellular | - | PEX11A | -
draw_prot_O75223 | 21.0074 prot_pool => prot_O75223 | extracellular | - | GGCT | -
draw_prot_O75251 | 23.5635 prot_pool => prot_O75251 | extracellular | - | NDUFS7 | -
draw_prot_O75306 | 52.5453 prot_pool => prot_O75306 | extracellular | - | NDUFS2 | -
draw_prot_O75319 | 38.9385 prot_pool => prot_O75319 | extracellular | - | DUSP11 | -
draw_prot_O75348 | 13.7574 prot_pool => prot_O75348 | extracellular | - | ATP6V1G1 | -
draw_prot_O75354 | 53.2456 prot_pool => prot_O75354 | extracellular | - | ENTPD6 | -
draw_prot_O75356 | 47.5167 prot_pool => prot_O75356 | extracellular | - | ENTPD5 | -
draw_prot_O75365 | 19.5346 prot_pool => prot_O75365 | extracellular | - | PTP4A3 | -
draw_prot_O75380 | 13.7114 prot_pool => prot_O75380 | extracellular | - | NDUFS6 | -
draw_prot_O75385 | 112.631 prot_pool => prot_O75385 | extracellular | - | ULK1 | -
draw_prot_O75390 | 51.712 prot_pool => prot_O75390 | extracellular | - | CS | -
draw_prot_O75414 | 21.1421 prot_pool => prot_O75414 | extracellular | - | NME6 | -
draw_prot_O75417 | 289.617 prot_pool => prot_O75417 | extracellular | - | POLQ | -
draw_prot_O75438 | 6.96113 prot_pool => prot_O75438 | extracellular | - | NDUFB1 | -
draw_prot_O75460 | 109.734 prot_pool => prot_O75460 | extracellular | - | ERN1 | -
draw_prot_O75489 | 30.2412 prot_pool => prot_O75489 | extracellular | - | NDUFS3 | -
draw_prot_O75509 | 71.8444 prot_pool => prot_O75509 | extracellular | - | TNFRSF21 | -
draw_prot_O75521 | 43.5847 prot_pool => prot_O75521 | extracellular | - | ECI2 | -
draw_prot_O75575 | 16.8708 prot_pool => prot_O75575 | extracellular | - | CRCP | -
draw_prot_O75582 | 89.8644 prot_pool => prot_O75582 | extracellular | - | RPS6KA5 | -
draw_prot_O75600 | 45.2849 prot_pool => prot_O75600 | extracellular | - | GCAT | -
draw_prot_O75608 | 24.6695 prot_pool => prot_O75608 | extracellular | - | LYPLA1 | -
draw_prot_O75676 | 85.6051 prot_pool => prot_O75676 | extracellular | - | RPS6KA4 | -
draw_prot_O75688 | 52.6421 prot_pool => prot_O75688 | extracellular | - | PPM1B | -
draw_prot_O75694 | 155.198 prot_pool => prot_O75694 | extracellular | - | NUP155 | -
draw_prot_O75716 | 34.6557 prot_pool => prot_O75716 | extracellular | - | STK16 | -
draw_prot_O75752 | 39.5114 prot_pool => prot_O75752 | extracellular | - | B3GALNT1 | -
draw_prot_O75828 | 30.85 prot_pool => prot_O75828 | extracellular | - | CBR3 | -
draw_prot_O75845 | 35.3004 prot_pool => prot_O75845 | extracellular | - | SC5D | -
draw_prot_O75874 | 46.6587 prot_pool => prot_O75874 | extracellular | - | IDH1 | -
draw_prot_O75907 | 55.278 prot_pool => prot_O75907 | extracellular | - | DGAT1 | -
draw_prot_O75911 | 33.5481 prot_pool => prot_O75911 | extracellular | - | DHRS3 | -
draw_prot_O75936 | 44.7144 prot_pool => prot_O75936 | extracellular | - | BBOX1 | -
draw_prot_O75947 | 18.491 prot_pool => prot_O75947 | extracellular | - | ATP5PD | -
draw_prot_O75962 | 346.897 prot_pool => prot_O75962 | extracellular | - | TRIO | -
draw_prot_O75964 | 11.4283 prot_pool => prot_O75964 | extracellular | - | ATP5MG | -
draw_prot_O76062 | 46.4056 prot_pool => prot_O76062 | extracellular | - | TM7SF2 | -
draw_prot_O76074 | 99.984 prot_pool => prot_O76074 | extracellular | - | PDE5A | -
draw_prot_O94759 | 171.197 prot_pool => prot_O94759 | extracellular | - | TRPM2 | -
draw_prot_O94766 | 37.1216 prot_pool => prot_O94766 | extracellular | - | B3GAT3 | -
draw_prot_O94768 | 42.3437 prot_pool => prot_O94768 | extracellular | - | STK17B | -
draw_prot_O94777 | 9.31222 prot_pool => prot_O94777 | extracellular | - | DPM2 | -
draw_prot_O94804 | 112.134 prot_pool => prot_O94804 | extracellular | - | STK10 | -
draw_prot_O94806 | 100.47 prot_pool => prot_O94806 | extracellular | - | PRKD3 | -
draw_prot_O94808 | 76.9298 prot_pool => prot_O94808 | extracellular | - | GFPT2 | -
draw_prot_O94921 | 53.0563 prot_pool => prot_O94921 | extracellular | - | CDK14 | -
draw_prot_O94923 | 70.1001 prot_pool => prot_O94923 | extracellular | - | GLCE | -
draw_prot_O94925 | 73.4605 prot_pool => prot_O94925 | extracellular | - | GLS | -
draw_prot_O95059 | 13.6929 prot_pool => prot_O95059 | extracellular | - | RPP14 | -
draw_prot_O95139 | 15.489 prot_pool => prot_O95139 | extracellular | - | NDUFB6 | -
draw_prot_O95167 | 9.27878 prot_pool => prot_O95167 | extracellular | - | NDUFA3 | -
draw_prot_O95168 | 15.2085 prot_pool => prot_O95168 | extracellular | - | NDUFB4 | -
draw_prot_O95169 | 21.7656 prot_pool => prot_O95169 | extracellular | - | NDUFB8 | -
draw_prot_O95178 | 12.0583 prot_pool => prot_O95178 | extracellular | - | NDUFB2 | -
draw_prot_O95237 | 25.7026 prot_pool => prot_O95237 | extracellular | - | LRAT | -
draw_prot_O95278 | 37.1572 prot_pool => prot_O95278 | extracellular | - | EPM2A | -
draw_prot_O95292 | 27.2281 prot_pool => prot_O95292 | extracellular | - | VAPB | -
draw_prot_O95298 | 14.1874 prot_pool => prot_O95298 | extracellular | - | NDUFC2 | -
draw_prot_O95299 | 40.7502 prot_pool => prot_O95299 | extracellular | - | NDUFA10 | -
draw_prot_O95336 | 27.5467 prot_pool => prot_O95336 | extracellular | - | PGLS | -
draw_prot_O95340 | 69.5001 prot_pool => prot_O95340 | extracellular | - | PAPSS2 | -
draw_prot_O95372 | 24.7368 prot_pool => prot_O95372 | extracellular | - | LYPLA2 | -
draw_prot_O95382 | 142.595 prot_pool => prot_O95382 | extracellular | - | MAP3K6 | -
draw_prot_O95394 | 59.8513 prot_pool => prot_O95394 | extracellular | - | PGM3 | -
draw_prot_O95395 | 50.8631 prot_pool => prot_O95395 | extracellular | - | GCNT3 | -
draw_prot_O95427 | 105.809 prot_pool => prot_O95427 | extracellular | - | PIGN | -
draw_prot_O95470 | 63.5232 prot_pool => prot_O95470 | extracellular | - | SGPL1 | -
draw_prot_O95477 | 254.3 prot_pool => prot_O95477 | extracellular | - | ABCA1 | -
draw_prot_O95479 | 88.8921 prot_pool => prot_O95479 | extracellular | - | H6PD | -
draw_prot_O95497 | 57.011 prot_pool => prot_O95497 | extracellular | - | VNN1 | -
draw_prot_O95544 | 49.2278 prot_pool => prot_O95544 | extracellular | - | NADK | -
draw_prot_O95573 | 80.4192 prot_pool => prot_O95573 | extracellular | - | ACSL3 | -
draw_prot_O95602 | 194.809 prot_pool => prot_O95602 | extracellular | - | POLR1A | -
draw_prot_O95674 | 51.4174 prot_pool => prot_O95674 | extracellular | - | CDS2 | -
draw_prot_O95677 | 69.5045 prot_pool => prot_O95677 | extracellular | - | EYA4 | -
draw_prot_O95747 | 58.0217 prot_pool => prot_O95747 | extracellular | - | OXSR1 | -
draw_prot_O95749 | 34.8704 prot_pool => prot_O95749 | extracellular | - | GGPS1 | -
draw_prot_O95819 | 142.1 prot_pool => prot_O95819 | extracellular | - | MAP4K4 | -
draw_prot_O95822 | 55.0029 prot_pool => prot_O95822 | extracellular | - | MLYCD | -
draw_prot_O95835 | 126.869 prot_pool => prot_O95835 | extracellular | - | LATS1 | -
draw_prot_O95848 | 24.1181 prot_pool => prot_O95848 | extracellular | - | NUDT14 | -
draw_prot_O95861 | 33.392 prot_pool => prot_O95861 | extracellular | - | BPNT1 | -
draw_prot_O95864 | 52.2587 prot_pool => prot_O95864 | extracellular | - | FADS2 | -
draw_prot_O95989 | 19.4707 prot_pool => prot_O95989 | extracellular | - | NUDT3 | -
draw_prot_O95992 | 31.7447 prot_pool => prot_O95992 | extracellular | - | CH25H | -
draw_prot_O95998 | 21.0991 prot_pool => prot_O95998 | extracellular | - | IL18BP | -
draw_prot_O96000 | 20.7765 prot_pool => prot_O96000 | extracellular | - | NDUFB10 | -
draw_prot_O96013 | 64.0718 prot_pool => prot_O96013 | extracellular | - | PAK4 | -
draw_prot_O96017 | 60.9142 prot_pool => prot_O96017 | extracellular | - | CHEK2 | -
draw_prot_O96024 | 41.5366 prot_pool => prot_O96024 | extracellular | - | B3GALT4 | -
draw_prot_O96028 | 152.257 prot_pool => prot_O96028 | extracellular | - | NSD2 | -
draw_prot_P00156 | 42.7173 prot_pool => prot_P00156 | extracellular | - | MT-CYB | -
draw_prot_P00338 | 36.6884 prot_pool => prot_P00338 | extracellular | - | LDHA | -
draw_prot_P00367 | 61.3973 prot_pool => prot_P00367 | extracellular | - | GLUD1 | -
draw_prot_P00374 | 21.4525 prot_pool => prot_P00374 | extracellular | - | DHFR | -
draw_prot_P00387 | 34.2347 prot_pool => prot_P00387 | extracellular | - | CYB5R3 | -
draw_prot_P00390 | 56.2565 prot_pool => prot_P00390 | extracellular | - | GSR | -
draw_prot_P00395 | 57.0409 prot_pool => prot_P00395 | extracellular | - | MT-CO1 | -
draw_prot_P00403 | 25.5648 prot_pool => prot_P00403 | extracellular | - | MT-CO2 | -
draw_prot_P00414 | 29.9504 prot_pool => prot_P00414 | extracellular | - | MT-CO3 | -
draw_prot_P00441 | 15.9355 prot_pool => prot_P00441 | extracellular | - | SOD1 | -
draw_prot_P00450 | 122.204 prot_pool => prot_P00450 | extracellular | - | CP | -
draw_prot_P00491 | 32.1176 prot_pool => prot_P00491 | extracellular | - | PNP | -
draw_prot_P00492 | 24.5791 prot_pool => prot_P00492 | extracellular | - | HPRT1 | -
draw_prot_P00505 | 47.5172 prot_pool => prot_P00505 | extracellular | - | GOT2 | -
draw_prot_P00519 | 122.872 prot_pool => prot_P00519 | extracellular | - | ABL1 | -
draw_prot_P00533 | 134.276 prot_pool => prot_P00533 | extracellular | - | EGFR | -
draw_prot_P00558 | 44.6142 prot_pool => prot_P00558 | extracellular | - | PGK1 | -
draw_prot_P00568 | 21.6346 prot_pool => prot_P00568 | extracellular | - | AK1 | -
draw_prot_P00813 | 40.764 prot_pool => prot_P00813 | extracellular | - | ADA | -
draw_prot_P00846 | 24.8171 prot_pool => prot_P00846 | extracellular | - | MT-ATP6 | -
draw_prot_P00966 | 46.5298 prot_pool => prot_P00966 | extracellular | - | ASS1 | -
draw_prot_P02753 | 23.0098 prot_pool => prot_P02753 | extracellular | - | RBP4 | -
draw_prot_P02794 | 21.2254 prot_pool => prot_P02794 | extracellular | - | FTH1 | -
draw_prot_P03886 | 35.6603 prot_pool => prot_P03886 | extracellular | - | MT-ND1 | -
draw_prot_P03891 | 38.9607 prot_pool => prot_P03891 | extracellular | - | MT-ND2 | -
draw_prot_P03897 | 13.186 prot_pool => prot_P03897 | extracellular | - | MT-ND3 | -
draw_prot_P03901 | 10.7411 prot_pool => prot_P03901 | extracellular | - | MT-ND4L | -
draw_prot_P03905 | 51.5806 prot_pool => prot_P03905 | extracellular | - | MT-ND4 | -
draw_prot_P03915 | 67.026 prot_pool => prot_P03915 | extracellular | - | MT-ND5 | -
draw_prot_P03923 | 18.6219 prot_pool => prot_P03923 | extracellular | - | MT-ND6 | -
draw_prot_P03928 | 7.9916 prot_pool => prot_P03928 | extracellular | - | MT-ATP8 | -
draw_prot_P04035 | 97.4753 prot_pool => prot_P04035 | extracellular | - | HMGCR | -
draw_prot_P04040 | 59.7555 prot_pool => prot_P04040 | extracellular | - | CAT | -
draw_prot_P04049 | 73.051 prot_pool => prot_P04049 | extracellular | - | RAF1 | -
draw_prot_P04062 | 59.7158 prot_pool => prot_P04062 | extracellular | - | GBA1 | -
draw_prot_P04066 | 53.6883 prot_pool => prot_P04066 | extracellular | - | FUCA1 | -
draw_prot_P04075 | 39.4196 prot_pool => prot_P04075 | extracellular | - | ALDOA | -
draw_prot_P04179 | 24.7218 prot_pool => prot_P04179 | extracellular | - | SOD2 | -
draw_prot_P04180 | 49.5775 prot_pool => prot_P04180 | extracellular | - | LCAT | -
draw_prot_P04181 | 48.5343 prot_pool => prot_P04181 | extracellular | - | OAT | -
draw_prot_P04183 | 25.4685 prot_pool => prot_P04183 | extracellular | - | TK1 | -
draw_prot_P04406 | 36.0528 prot_pool => prot_P04406 | extracellular | - | GAPDH | -
draw_prot_P04424 | 51.6576 prot_pool => prot_P04424 | extracellular | - | ASL | -
draw_prot_P04626 | 137.91 prot_pool => prot_P04626 | extracellular | - | ERBB2 | -
draw_prot_P04818 | 35.7157 prot_pool => prot_P04818 | extracellular | - | TYMS | -
draw_prot_P04843 | 68.5686 prot_pool => prot_P04843 | extracellular | - | RPN1 | -
draw_prot_P04844 | 69.2832 prot_pool => prot_P04844 | extracellular | - | RPN2 | -
draw_prot_P05091 | 56.3807 prot_pool => prot_P05091 | extracellular | - | ALDH2 | -
draw_prot_P05108 | 60.1017 prot_pool => prot_P05108 | extracellular | - | CYP11A1 | -
draw_prot_P05165 | 80.0583 prot_pool => prot_P05165 | extracellular | - | PCCA | -
draw_prot_P05166 | 58.2152 prot_pool => prot_P05166 | extracellular | - | PCCB | -
draw_prot_P05177 | 58.2938 prot_pool => prot_P05177 | extracellular | - | CYP1A2 | -
draw_prot_P05181 | 56.8484 prot_pool => prot_P05181 | extracellular | - | CYP2E1 | -
draw_prot_P05187 | 57.9534 prot_pool => prot_P05187 | extracellular | - | ALPP | -
draw_prot_P05413 | 14.8578 prot_pool => prot_P05413 | extracellular | - | FABP3 | -
draw_prot_P05423 | 44.3955 prot_pool => prot_P05423 | extracellular | - | POLR3D | -
draw_prot_P05496 | 14.2766 prot_pool => prot_P05496 | extracellular | - | ATP5MC1 | -
draw_prot_P06132 | 40.7866 prot_pool => prot_P06132 | extracellular | - | UROD | -
draw_prot_P06133 | 60.5119 prot_pool => prot_P06133 | extracellular | - | UGT2B4 | -
draw_prot_P06213 | 156.331 prot_pool => prot_P06213 | extracellular | - | INSR | -
draw_prot_P06241 | 60.7612 prot_pool => prot_P06241 | extracellular | - | FYN | -
draw_prot_P06276 | 68.4171 prot_pool => prot_P06276 | extracellular | - | BCHE | -
draw_prot_P06280 | 48.7665 prot_pool => prot_P06280 | extracellular | - | GLA | -
draw_prot_P06493 | 34.0951 prot_pool => prot_P06493 | extracellular | - | CDK1 | -
draw_prot_P06576 | 56.5594 prot_pool => prot_P06576 | extracellular | - | ATP5F1B | -
draw_prot_P06733 | 47.1684 prot_pool => prot_P06733 | extracellular | - | ENO1 | -
draw_prot_P06737 | 97.1475 prot_pool => prot_P06737 | extracellular | - | PYGL | -
draw_prot_P06744 | 63.1464 prot_pool => prot_P06744 | extracellular | - | GPI | -
draw_prot_P06746 | 38.1772 prot_pool => prot_P06746 | extracellular | - | POLB | -
draw_prot_P06865 | 60.7021 prot_pool => prot_P06865 | extracellular | - | HEXA | -
draw_prot_P07099 | 52.9482 prot_pool => prot_P07099 | extracellular | - | EPHX1 | -
draw_prot_P07195 | 36.6381 prot_pool => prot_P07195 | extracellular | - | LDHB | -
draw_prot_P07203 | 22.088 prot_pool => prot_P07203 | extracellular | - | GPX1 | -
draw_prot_P07311 | 11.2607 prot_pool => prot_P07311 | extracellular | - | ACYP1 | -
draw_prot_P07332 | 93.4959 prot_pool => prot_P07332 | extracellular | - | FES | -
draw_prot_P07333 | 107.983 prot_pool => prot_P07333 | extracellular | - | CSF1R | -
draw_prot_P07339 | 44.5518 prot_pool => prot_P07339 | extracellular | - | CTSD | -
draw_prot_P07602 | 58.1121 prot_pool => prot_P07602 | extracellular | - | PSAP | -
draw_prot_P07686 | 63.1107 prot_pool => prot_P07686 | extracellular | - | HEXB | -
draw_prot_P07711 | 37.5637 prot_pool => prot_P07711 | extracellular | - | CTSL | -
draw_prot_P07738 | 30.0049 prot_pool => prot_P07738 | extracellular | - | BPGM | -
draw_prot_P07741 | 19.6076 prot_pool => prot_P07741 | extracellular | - | APRT | -
draw_prot_P07814 | 170.589 prot_pool => prot_P07814 | extracellular | - | EPRS1 | -
draw_prot_P07858 | 37.8212 prot_pool => prot_P07858 | extracellular | - | CTSB | -
draw_prot_P07864 | 36.311 prot_pool => prot_P07864 | extracellular | - | LDHC | -
draw_prot_P07902 | 43.3629 prot_pool => prot_P07902 | extracellular | - | GALT | -
draw_prot_P07919 | 10.7386 prot_pool => prot_P07919 | extracellular | - | UQCRH | -
draw_prot_P07947 | 60.8005 prot_pool => prot_P07947 | extracellular | - | YES1 | -
draw_prot_P07948 | 58.5735 prot_pool => prot_P07948 | extracellular | - | LYN | -
draw_prot_P07954 | 54.6365 prot_pool => prot_P07954 | extracellular | - | FH | -
draw_prot_P08069 | 154.792 prot_pool => prot_P08069 | extracellular | - | IGF1R | -
draw_prot_P08236 | 74.7311 prot_pool => prot_P08236 | extracellular | - | GUSB | -
draw_prot_P08237 | 85.1817 prot_pool => prot_P08237 | extracellular | - | PFKM | -
draw_prot_P08243 | 64.3692 prot_pool => prot_P08243 | extracellular | - | ASNS | -
draw_prot_P08294 | 25.8508 prot_pool => prot_P08294 | extracellular | - | SOD3 | -
draw_prot_P08397 | 39.3298 prot_pool => prot_P08397 | extracellular | - | HMBS | -
draw_prot_P08559 | 43.2953 prot_pool => prot_P08559 | extracellular | - | PDHA1 | -
draw_prot_P08574 | 35.4219 prot_pool => prot_P08574 | extracellular | - | CYC1 | -
draw_prot_P08581 | 155.54 prot_pool => prot_P08581 | extracellular | - | MET | -
draw_prot_P08684 | 57.3426 prot_pool => prot_P08684 | extracellular | - | CYP3A4 | -
draw_prot_P08842 | 65.4917 prot_pool => prot_P08842 | extracellular | - | STS | -
draw_prot_P08922 | 263.912 prot_pool => prot_P08922 | extracellular | - | ROS1 | -
draw_prot_P09104 | 47.2681 prot_pool => prot_P09104 | extracellular | - | ENO2 | -
draw_prot_P09110 | 44.2917 prot_pool => prot_P09110 | extracellular | - | ACAA1 | -
draw_prot_P09211 | 23.3556 prot_pool => prot_P09211 | extracellular | - | GSTP1 | -
draw_prot_P09417 | 25.7893 prot_pool => prot_P09417 | extracellular | - | QDPR | -
draw_prot_P09467 | 36.8421 prot_pool => prot_P09467 | extracellular | - | FBP1 | -
draw_prot_P09543 | 47.5781 prot_pool => prot_P09543 | extracellular | - | CNP | -
draw_prot_P09601 | 32.8183 prot_pool => prot_P09601 | extracellular | - | HMOX1 | -
draw_prot_P09619 | 123.967 prot_pool => prot_P09619 | extracellular | - | PDGFRB | -
draw_prot_P09622 | 54.1766 prot_pool => prot_P09622 | extracellular | - | DLD | -
draw_prot_P09668 | 37.3932 prot_pool => prot_P09668 | extracellular | - | CTSH | -
draw_prot_P09669 | 8.78138 prot_pool => prot_P09669 | extracellular | - | COX6C | -
draw_prot_P09884 | 165.911 prot_pool => prot_P09884 | extracellular | - | POLA1 | -
draw_prot_P09917 | 77.9824 prot_pool => prot_P09917 | extracellular | - | ALOX5 | -
draw_prot_P09960 | 69.2845 prot_pool => prot_P09960 | extracellular | - | LTA4H | -
draw_prot_P09972 | 39.4555 prot_pool => prot_P09972 | extracellular | - | ALDOC | -
draw_prot_P0C869 | 87.9771 prot_pool => prot_P0C869 | extracellular | - | PLA2G4B | -
draw_prot_P0CG30 | 27.5068 prot_pool => prot_P0CG30 | extracellular | - | GSTT2B | -
draw_prot_P0DMM9 | 34.1959 prot_pool => prot_P0DMM9 | extracellular | - | SULT1A3 | -
draw_prot_P0DMN0 | 34.1959 prot_pool => prot_P0DMN0 | extracellular | - | SULT1A4 | -
draw_prot_P0DP23 | 16.8374 prot_pool => prot_P0DP23 | extracellular | - | CALM1 | -
draw_prot_P0DP24 | 16.8374 prot_pool => prot_P0DP24 | extracellular | - | CALM2 | -
draw_prot_P0DP25 | 16.8374 prot_pool => prot_P0DP25 | extracellular | - | CALM3 | -
draw_prot_P10176 | 7.57906 prot_pool => prot_P10176 | extracellular | - | COX8A | -
draw_prot_P10253 | 105.323 prot_pool => prot_P10253 | extracellular | - | GAA | -
draw_prot_P10398 | 67.5849 prot_pool => prot_P10398 | extracellular | - | ARAF | -
draw_prot_P10515 | 68.9962 prot_pool => prot_P10515 | extracellular | - | DLAT | -
draw_prot_P10586 | 212.877 prot_pool => prot_P10586 | extracellular | - | PTPRF | -
draw_prot_P10599 | 11.7373 prot_pool => prot_P10599 | extracellular | - | TXN | -
draw_prot_P10606 | 13.6956 prot_pool => prot_P10606 | extracellular | - | COX5B | -
draw_prot_P10619 | 54.4655 prot_pool => prot_P10619 | extracellular | - | CTSA | -
draw_prot_P10620 | 17.5985 prot_pool => prot_P10620 | extracellular | - | MGST1 | -
draw_prot_P10644 | 42.9813 prot_pool => prot_P10644 | extracellular | - | PRKAR1A | -
draw_prot_P10746 | 28.6274 prot_pool => prot_P10746 | extracellular | - | UROS | -
draw_prot_P10768 | 31.4624 prot_pool => prot_P10768 | extracellular | - | ESD | -
draw_prot_P11117 | 48.3439 prot_pool => prot_P11117 | extracellular | - | ACP2 | -
draw_prot_P11172 | 52.2211 prot_pool => prot_P11172 | extracellular | - | UMPS | -
draw_prot_P11177 | 39.2331 prot_pool => prot_P11177 | extracellular | - | PDHB | -